Generated by homology with MetaCyc database (JunGeng/Microbiota-D3): TCA cycle VII (acetate-producers)
Organism: Bacteroides xylanisolvens
3 reactions and 3 genes.

- (S)-malate <=> fumarate + H2O in the system. fumarase;fumarate hydratase;fumarase C;fumarase A;fumarase B (EC 4.2.1.2), encoded by INE92_RS14790. Rhea 12463; KEGG R01082.
- acetyl-CoA + oxaloacetate + H2O => citrate + CoA + H+ in the system. citrate synthase (EC 2.3.3.16, 2.3.3.1), encoded by INE92_RS13805. Rhea 16846; KEGG R00351.
- citrate <=> cis-aconitate + H2O in the system. citrate hydro-lyase;citrate dehydratase;citrate hydro-lyase (cis-aconitate-forming);aconitase;aconitate hydratase;Cytoplasmic aconitate hydratase, encoded by WP_141409539.1. Rhea 10231; KEGG R01325.

Genes: INE92_RS14790, INE92_RS13805, WP_141409539.1